One subsystem of 16bestgem Phaeodactylum tricornutum, a genome-scale metabolic model of Phaeodactylum tricornutum: 5 reactions and 157 genes.

1. ubiquitin-conjugating enzyme 1
   an [E1 ubiquitin-activating enzyme]-S-ubiquitinyl-L-cysteine + an [E2 ubiquitin-conjugating enzyme]-L-cysteine -> an [E1 ubiquitin-activating enzyme]-L-cysteine + an [E2 ubiquitin-conjugating enzyme]-S-ubiquitinyl-L-cysteine  (cytosol)
   Genes: (PHATRDRAFT_48512) or (PHATRDRAFT_22525) or (PHATRDRAFT_36198) or (PHATRDRAFT_47555) or (PHATRDRAFT_5608) or (PHATRDRAFT_20308) or (PHATRDRAFT_5099) or (PHATRDRAFT_48883) or (PHATRDRAFT_56431) or (PHATRDRAFT_30389) or (PHATRDRAFT_26750) or (PHATRDRAFT_56437) or (PHATRDRAFT_54588) or (PHATRDRAFT_28433) or (PHATRDRAFT_44521 and PHATRDRAFT_44524) or (PHATRDRAFT_bd383 and PHATRDRAFT_14177) or (PHATRDRAFT_14345) or (PHATRDRAFT_15627) or (PHATRDRAFT_10724) or (PHATRDRAFT_54460) or (PHATRDRAFT_27762) or (PHATRDRAFT_54754) or (PHATRDRAFT_30092) or (PHATRDRAFT_37077) or (PHATRDRAFT_13581) or (PHATRDRAFT_37077 and PHATRDRAFT_56431) or (PHATRDRAFT_11841) or (PHATR_33325) or (PHATRDRAFT_48810)

2. RXN-15559
   an [E2 ubiquitin-conjugating enzyme]-S-ubiquitinyl-L-cysteine + a [HECT-type E3 ubiquitin transferase]-L-cysteine -> an [E2 ubiquitin-conjugating enzyme]-L-cysteine + a [HECT-type E3 ubiquitin transferase]-S-ubiquitinyl-L-cysteine  (cytosol)
   Genes: (PHATRDRAFT_42643) or (PHATRDRAFT_44555) or (PHATRDRAFT_42123 and PHATRDRAFT_37484) or (PHATRDRAFT_52750) or (PHATRDRAFT_45147) or (PHATRDRAFT_45020) or (PHATRDRAFT_14843) or (PHATRDRAFT_49595) or (PHATRDRAFT_15627) or (PHATRDRAFT_14345 and PHATRDRAFT_bd383 and PHATRDRAFT_14177) or (PHATRDRAFT_12562) or (PHATRDRAFT_36476) or (PHATRDRAFT_14345) or (PHATRDRAFT_45802) or (PHATRDRAFT_bd383 and PHATRDRAFT_14177) or (PHATRDRAFT_21456 and PHATRDRAFT_15913 and PHATRDRAFT_6915 and PHATRDRAFT_15937) or (PHATRDRAFT_3182) or (PHATRDRAFT_54310) or (PHATRDRAFT_36043) or (PHATRDRAFT_21456 and PHATRDRAFT_6915 and PHATRDRAFT_15937) or (PHATRDRAFT_44453) or (PHATRDRAFT_41011) or (PHATRDRAFT_47675) or (PHATRDRAFT_15577) or (PHATRDRAFT_46270) or (PHATRDRAFT_40863)

3. RXN-15560
   a [HECT-type E3 ubiquitin transferase]-S-ubiquitinyl-L-cysteine + a [protein]-L-lysine -> a [HECT-type E3 ubiquitin transferase]-L-cysteine + a [protein]-N6-monoubiquitinyl-L-lysine + H+  (cytosol)
   Genes: (PHATRDRAFT_14345 and PHATRDRAFT_bd383 and PHATRDRAFT_14177) or (PHATRDRAFT_15627) or (PHATRDRAFT_42643) or (PHATRDRAFT_44555) or (PHATRDRAFT_12562) or (PHATRDRAFT_14843) or (PHATRDRAFT_42123 and PHATRDRAFT_37484) or (PHATRDRAFT_52750) or (PHATRDRAFT_21456 and PHATRDRAFT_15913 and PHATRDRAFT_6915 and PHATRDRAFT_15937) or (PHATRDRAFT_3182) or (PHATRDRAFT_54310) or (PHATRDRAFT_36043) or (PHATRDRAFT_21456 and PHATRDRAFT_6915 and PHATRDRAFT_15937) or (PHATRDRAFT_44453) or (PHATRDRAFT_41011) or (PHATRDRAFT_47675) or (PHATRDRAFT_49595) or (PHATRDRAFT_15577) or (PHATRDRAFT_45147) or (PHATRDRAFT_45020) or (PHATRDRAFT_14345) or (PHATRDRAFT_45802) or (PHATRDRAFT_bd383 and PHATRDRAFT_14177) or (PHATRDRAFT_46270) or (PHATRDRAFT_40863) or (PHATRDRAFT_36476)

4. RXN-15561
   an [E2 ubiquitin-conjugating enzyme]-S-ubiquitinyl-L-cysteine + a [protein]-L-lysine -> an [E2 ubiquitin-conjugating enzyme]-L-cysteine + a [protein]-N6-monoubiquitinyl-L-lysine + H+  (cytosol)
   Genes: (PHATRDRAFT_20445) or (PHATRDRAFT_50465) or (PHATRDRAFT_49801) or (PHATRDRAFT_54017) or (PHATRDRAFT_45922) or (PHATRDRAFT_bd1638) or (PHATR_43819) or (PHATRDRAFT_45116) or (PHATRDRAFT_47824) or (PHATRDRAFT_44747) or (PHATRDRAFT_27949) or (PHATRDRAFT_30807) or (PHATRDRAFT_37731 and PHATRDRAFT_47503) or (PHATRDRAFT_13752) or (PHATRDRAFT_38016) or (PHATRDRAFT_31725) or (PHATRDRAFT_21290) or (PHATRDRAFT_36079) or (PHATRDRAFT_34367 and PHATRDRAFT_34362 and PHATRDRAFT_44835 and PHATRDRAFT_44838) or (PHATRDRAFT_43529) or (PHATR_46863) or (PHATRDRAFT_10102) or (PHATRDRAFT_12311) or (PHATRDRAFT_45657) or (PHATRDRAFT_50632) or (PHATRDRAFT_35196) or (PHATRDRAFT_45472) or (PHATRDRAFT_14767) or (PHATRDRAFT_42593) or (PHATR_10539) or (PHATRDRAFT_42799) or (PHATRDRAFT_49494) or (PHATRDRAFT_45564) or (PHATRDRAFT_49280) or (PHATRDRAFT_49399) or (PHATRDRAFT_44346) or (PHATRDRAFT_10925) or (PHATRDRAFT_17324) or (PHATRDRAFT_48912) or (PHATRDRAFT_51100) or (PHATRDRAFT_54296) or (PHATRDRAFT_49767) or (PHATRDRAFT_40578) or (PHATRDRAFT_39438) or (PHATRDRAFT_49021) or (PHATRDRAFT_37885 and PHATRDRAFT_14926) or (PHATRDRAFT_43504) or (PHATRDRAFT_24610) or (PHATRDRAFT_54121) or (PHATRDRAFT_28568) or (PHATRDRAFT_49638) or (PHATRDRAFT_32255) or (PHATRDRAFT_46493) or (PHATRDRAFT_46285) or (PHATRDRAFT_10769) or (PHATRDRAFT_bd1667) or (PHATRDRAFT_36517) or (PHATRDRAFT_8058) or (PHATRDRAFT_35832) or (PHATRDRAFT_42690) or (PHATRDRAFT_45065) or (PHATRDRAFT_24610 and PHATRDRAFT_50742) or (PHATRDRAFT_45020) or (PHATRDRAFT_12510) or (PHATRDRAFT_47912) or (PHATRDRAFT_49637) or (PHATRDRAFT_49586) or (PHATRDRAFT_34003) or (PHATR_43899) or (PHATRDRAFT_12877) or (PHATRDRAFT_bd1684) or (PHATRDRAFT_45954) or (PHATRDRAFT_1905) or (PHATRDRAFT_43517) or (PHATRDRAFT_47933) or (PHATRDRAFT_14699) or (PHATRDRAFT_37731) or (PHATRDRAFT_5465) or (PHATRDRAFT_49766) or (PHATR_10479) or (PHATRDRAFT_12877 and PHATRDRAFT_5465 and PHATRDRAFT_14699) or (PHATRDRAFT_12887) or (PHATRDRAFT_47516) or (PHATR_43821) or (PHATRDRAFT_47699 and PHATRDRAFT_14355 and PHATRDRAFT_37967) or (PHATRDRAFT_43122) or (PHATRDRAFT_32065) or (PHATRDRAFT_48146) or (PHATRDRAFT_48034) or (PHATRDRAFT_3182) or (PHATRDRAFT_52750)

5. ubiquitin-activating enzyme E1, protein 1
   ATP + an [E1 ubiquitin-activating enzyme]-L-cysteine + a [ubiquitin] C-terminal glycine -> an [E1 ubiquitin-activating enzyme]-S-ubiquitinyl-L-cysteine + AMP + diphosphate  (cytosol)
   Genes: (PHATRDRAFT_33774) or (PHATRDRAFT_44749) or (PHATRDRAFT_54754) or (PHATRDRAFT_51280) or (PHATRDRAFT_432) or (PHATRDRAFT_42942) or (PHATRDRAFT_40111) or (PHATRDRAFT_54460) or (PHATRDRAFT_48883) or (PHATRDRAFT_9342) or (PHATRDRAFT_39993) or (PHATRDRAFT_30389) or (PHATRDRAFT_47555) or (PHATRDRAFT_bd383 and PHATRDRAFT_14177) or (PHATRDRAFT_14345) or (PHATRDRAFT_15627) or (PHATRDRAFT_22525) or (PHATRDRAFT_36198) or (PHATRDRAFT_28433) or (PHATRDRAFT_27762) or (PHATR_46895)

Genes: PHATRDRAFT_48512, PHATRDRAFT_22525, PHATRDRAFT_36198, PHATRDRAFT_47555, PHATRDRAFT_5608, PHATRDRAFT_20308, PHATRDRAFT_5099, PHATRDRAFT_48883, PHATRDRAFT_56431, PHATRDRAFT_30389, PHATRDRAFT_26750, PHATRDRAFT_56437, PHATRDRAFT_54588, PHATRDRAFT_28433, PHATRDRAFT_44521, PHATRDRAFT_44524, PHATRDRAFT_bd383, PHATRDRAFT_14177, PHATRDRAFT_14345, PHATRDRAFT_15627, PHATRDRAFT_10724, PHATRDRAFT_54460, PHATRDRAFT_27762, PHATRDRAFT_54754, PHATRDRAFT_30092, PHATRDRAFT_37077, PHATRDRAFT_13581, PHATRDRAFT_11841, PHATR_33325, PHATRDRAFT_48810, PHATRDRAFT_42643, PHATRDRAFT_44555, PHATRDRAFT_42123, PHATRDRAFT_37484, PHATRDRAFT_52750, PHATRDRAFT_45147, PHATRDRAFT_45020, PHATRDRAFT_14843, PHATRDRAFT_49595, PHATRDRAFT_12562, PHATRDRAFT_36476, PHATRDRAFT_45802, PHATRDRAFT_21456, PHATRDRAFT_15913, PHATRDRAFT_6915, PHATRDRAFT_15937, PHATRDRAFT_3182, PHATRDRAFT_54310, PHATRDRAFT_36043, PHATRDRAFT_44453, PHATRDRAFT_41011, PHATRDRAFT_47675, PHATRDRAFT_15577, PHATRDRAFT_46270, PHATRDRAFT_40863, PHATRDRAFT_20445, PHATRDRAFT_50465, PHATRDRAFT_49801, PHATRDRAFT_54017, PHATRDRAFT_45922, PHATRDRAFT_bd1638, PHATR_43819, PHATRDRAFT_45116, PHATRDRAFT_47824, PHATRDRAFT_44747, PHATRDRAFT_27949, PHATRDRAFT_30807, PHATRDRAFT_37731, PHATRDRAFT_47503, PHATRDRAFT_13752, PHATRDRAFT_38016, PHATRDRAFT_31725, PHATRDRAFT_21290, PHATRDRAFT_36079, PHATRDRAFT_34367, PHATRDRAFT_34362, PHATRDRAFT_44835, PHATRDRAFT_44838, PHATRDRAFT_43529, PHATR_46863, PHATRDRAFT_10102, PHATRDRAFT_12311, PHATRDRAFT_45657, PHATRDRAFT_50632, PHATRDRAFT_35196, PHATRDRAFT_45472, PHATRDRAFT_14767, PHATRDRAFT_42593, PHATR_10539, PHATRDRAFT_42799, PHATRDRAFT_49494, PHATRDRAFT_45564, PHATRDRAFT_49280, PHATRDRAFT_49399, PHATRDRAFT_44346, PHATRDRAFT_10925, PHATRDRAFT_17324, PHATRDRAFT_48912, PHATRDRAFT_51100, PHATRDRAFT_54296, PHATRDRAFT_49767, PHATRDRAFT_40578, PHATRDRAFT_39438, PHATRDRAFT_49021, PHATRDRAFT_37885, PHATRDRAFT_14926, PHATRDRAFT_43504, PHATRDRAFT_24610, PHATRDRAFT_54121, PHATRDRAFT_28568, PHATRDRAFT_49638, PHATRDRAFT_32255, PHATRDRAFT_46493, PHATRDRAFT_46285, PHATRDRAFT_10769, PHATRDRAFT_bd1667, PHATRDRAFT_36517, PHATRDRAFT_8058, PHATRDRAFT_35832, PHATRDRAFT_42690, PHATRDRAFT_45065, PHATRDRAFT_50742, PHATRDRAFT_12510, PHATRDRAFT_47912, PHATRDRAFT_49637, PHATRDRAFT_49586, PHATRDRAFT_34003, PHATR_43899, PHATRDRAFT_12877, PHATRDRAFT_bd1684, PHATRDRAFT_45954, PHATRDRAFT_1905, PHATRDRAFT_43517, PHATRDRAFT_47933, PHATRDRAFT_14699, PHATRDRAFT_5465, PHATRDRAFT_49766, PHATR_10479, PHATRDRAFT_12887, PHATRDRAFT_47516, PHATR_43821, PHATRDRAFT_47699, PHATRDRAFT_14355, PHATRDRAFT_37967, PHATRDRAFT_43122, PHATRDRAFT_32065, PHATRDRAFT_48146, PHATRDRAFT_48034, PHATRDRAFT_33774, PHATRDRAFT_44749, PHATRDRAFT_51280, PHATRDRAFT_432, PHATRDRAFT_42942, PHATRDRAFT_40111, PHATRDRAFT_9342, PHATRDRAFT_39993, PHATR_46895

Subsystem: protein ubiquitination